SRR9205715.asm1 (Gibbons-Lab/2021_microbiome_course_data): Xenobiotic tolerance
Organism: an organism or community that the file does not name
11 reactions and 5 genes.
The model file names no subsystems; reactions are grouped by the subsystem or pathway that their identifiers have in BiGG, VMH, KEGG or MetaCyc, so a group may be only a fragment of its pathway.

reaction | equation | compartment | EC | gene rule | PMID
TNTR1: TNT nitroreductase 4 Hydroxylamino 2 6 dinitrotoluene | H+ + 2 Nicotinamide adenine dinucleotide phosphate - reduced + 2 4 6 Trinitrotoluene → 4 Hydroxylamino 2 6 dinitrotoluene + H2O + 2 Nicotinamide adenine dinucleotide phosphate | cytosol | - | k141_140_42 or k141_68_61 | -
TNTHAC1: 2 4 6 dinitrotoluene meisenheimer dihydrideTNT derived hydroxylamines condensation | 4 Hydroxylamino 2 6 dinitrotoluene + 2 4 6 trinitrotoluene Meisenheimer dihydride complex → N N bis 3 5 dinitrotolyl amine + H2O + Nitrite | cytosol | - | none (spontaneous) | -
DNTAep: N N bis 3 5 dinitrotolyl  amine extrusion pump | N N bis 3 5 dinitrotolyl amine [cytosol] + H+ [periplasm] → N N bis 3 5 dinitrotolyl amine [extracellular space] + H+ [cytosol] | several | - | k141_135_29 and k141_45_11 and k141_58_35 | -
TNTR1x: TNT nitroreductase 4 Hydroxylamino 2 6 dinitrotoluene | H+ + 2 Nicotinamide adenine dinucleotide - reduced + 2 4 6 Trinitrotoluene → 4 Hydroxylamino 2 6 dinitrotoluene + H2O + 2 Nicotinamide adenine dinucleotide | cytosol | - | k141_140_42 | -
TNTR2: TNT nitroreductase 2 Hydroxylamino 4 6 dinitrotoluene | H+ + 2 Nicotinamide adenine dinucleotide phosphate - reduced + 2 4 6 Trinitrotoluene → 2 Hydroxylamino 4 6 dinitrotoluene + H2O + 2 Nicotinamide adenine dinucleotide phosphate | cytosol | - | k141_140_42 | -
TNTHAC2: 2 4 6 dinitrotoluene meisenheimer dihydrideTNT derived hydroxylamines condensation | 2 Hydroxylamino 4 6 dinitrotoluene + 2 4 6 trinitrotoluene Meisenheimer dihydride complex → N 2 methyl 3 5 dinitrophenyl 4 methyl 3 5 dinitroaniline + H2O + Nitrite | cytosol | - | none (spontaneous) | -
MDNTHAep: N  2 methyl 3 5 dinitrophenyl  4 methyl 3 5 dinitroaniline extrusion pump | N 2 methyl 3 5 dinitrophenyl 4 methyl 3 5 dinitroaniline [cytosol] + H+ [periplasm] → N 2 methyl 3 5 dinitrophenyl 4 methyl 3 5 dinitroaniline [extracellular space] + H+ [cytosol] | several | - | k141_135_29 and k141_45_11 and k141_58_35 | -
TNTR2x: TNT nitroreductase 2 Hydroxylamino 4 6 dinitrotoluene | H+ + 2 Nicotinamide adenine dinucleotide - reduced + 2 4 6 Trinitrotoluene → 2 Hydroxylamino 4 6 dinitrotoluene + H2O + 2 Nicotinamide adenine dinucleotide | cytosol | - | k141_140_42 | -
TNTR3: TNT nitroreductase Meisenheimer monohydride complex forming | H+ + Nicotinamide adenine dinucleotide phosphate - reduced + 2 2 4 6 Trinitrotoluene → Nicotinamide adenine dinucleotide phosphate + 2 2 4 6 Trinitrotoluene Meisenheimer monohydride complex | cytosol | - | - | -
TNTR4: TNT nitroreductase Meisenheimer dihydride complex forming | H+ + Nicotinamide adenine dinucleotide phosphate - reduced + 2 2 4 6 Trinitrotoluene Meisenheimer monohydride complex → Nicotinamide adenine dinucleotide phosphate + 2 2 4 6 trinitrotoluene Meisenheimer dihydride complex | cytosol | - | - | -
TNTep: 2 4 6 trinitrotoluene extrusion pump | H+ [periplasm] + 2 4 6 Trinitrotoluene [cytosol] → H+ [cytosol] + 2 4 6 Trinitrotoluene [extracellular space] | several | - | k141_135_29 and k141_45_11 and k141_58_35 | -

Genes: k141_135_29, k141_45_11, k141_58_35, k141_140_42, k141_68_61